Fatty acid metabolism - Agrobacterium fabrum
KEGG pathway atu01212
Organism: Agrobacterium fabrum (Prokaryotes > Bacteria > Alphaproteobacteria > Agrobacterium)
The steps and any description are KEGG's general ones. This genome's genes are matched to them by orthology.
Class: Pathway map

## Fatty acid biosynthesis, elongation (module M00083, complete in this genome)
(1) Acetyl-[acyl-carrier protein] + Malonyl-[acyl-carrier protein] => Acetoacetyl-[acp]. Acetyl-[acyl-carrier protein] + Malonyl-[acyl-carrier protein] <=> Acetoacetyl-[acp] + CO2 + Acyl-carrier protein (R04355, EC 2.3.1.179, 2.3.1.41). Catalysed by 3-oxoacyl-[acyl-carrier-protein] synthase I: fabB (Atu0150); 3-oxoacyl-[acyl-carrier-protein] synthase II: fabF (Atu1097), fabF (Atu1596), fabF (Atu1597), fabF (Atu4216).
(2) Acetoacetyl-[acp] => (3R)-3-Hydroxybutanoyl-[acyl-carrier protein]. (3R)-3-Hydroxybutanoyl-[acyl-carrier protein] + NADP+ <=> Acetoacetyl-[acp] + NADPH + H+ (R04533, EC 1.1.1.100). Catalysed by 3-oxoacyl-[acyl-carrier protein] reductase: Atu0990, fabG (Atu1095), Atu3026, fabG (Atu3531), Atu4877, fabG (Atu5122), fabG (Atu5250).
(3) (3R)-3-Hydroxybutanoyl-[acyl-carrier protein] => But-2-enoyl-[acyl-carrier protein]. (3R)-3-Hydroxybutanoyl-[acyl-carrier protein] <=> But-2-enoyl-[acyl-carrier protein] + H2O (R04428, EC 4.2.1.59). Catalysed by 3-hydroxyacyl-[acyl-carrier protein] dehydratase / trans-2-decenoyl-[acyl-carrier protein] isomerase: fabA (Atu0151); 3-hydroxyacyl-[acyl-carrier-protein] dehydratase: fabZ (Atu1383), fabZ (Atu1599).
(4) But-2-enoyl-[acyl-carrier protein] => Butyryl-[acp]. Butyryl-[acp] + NAD+ <=> But-2-enoyl-[acyl-carrier protein] + NADH + H+ (R04429, EC 1.3.1.9). Catalysed by enoyl-[acyl-carrier protein] reductase I: fabI (Atu0149), fabI (Atu0757). Alternatively: Butyryl-[acp] + NADP+ <=> But-2-enoyl-[acyl-carrier protein] + NADPH + H+ (R04430, EC 1.3.1.10). Catalysed by enoyl-[acyl-carrier protein] reductase I: fabI.
(5) Butyryl-[acp] + Malonyl-[acyl-carrier protein] => 3-Oxohexanoyl-[acp]. Butyryl-[acp] + Malonyl-[acyl-carrier protein] <=> 3-Oxohexanoyl-[acp] + CO2 + Acyl-carrier protein (R04952, EC 2.3.1.179, 2.3.1.41). Catalysed by 3-oxoacyl-[acyl-carrier-protein] synthase I: fabB; 3-oxoacyl-[acyl-carrier-protein] synthase II: fabF.
(6) 3-Oxohexanoyl-[acp] => (3R)-3-Hydroxyhexanoyl-[acyl-carrier protein]. (3R)-3-Hydroxyhexanoyl-[acyl-carrier protein] + NADP+ <=> 3-Oxohexanoyl-[acp] + NADPH + H+ (R04953, EC 1.1.1.100). Catalysed by 3-oxoacyl-[acyl-carrier protein] reductase: Atu0990, fabG, Atu3026, Atu4877.
(7) (3R)-3-Hydroxyhexanoyl-[acyl-carrier protein] => trans-Hex-2-enoyl-[acp]. (3R)-3-Hydroxyhexanoyl-[acyl-carrier protein] <=> trans-Hex-2-enoyl-[acp] + H2O (R04954, EC 4.2.1.59). Catalysed by 3-hydroxyacyl-[acyl-carrier protein] dehydratase / trans-2-decenoyl-[acyl-carrier protein] isomerase: fabA; 3-hydroxyacyl-[acyl-carrier-protein] dehydratase: fabZ.
(8) trans-Hex-2-enoyl-[acp] => Hexanoyl-[acp]. Hexanoyl-[acp] + NAD+ <=> trans-Hex-2-enoyl-[acp] + NADH + H+ (R04955, EC 1.3.1.9). Catalysed by enoyl-[acyl-carrier protein] reductase I: fabI. Alternatively: Hexanoyl-[acp] + NADP+ <=> trans-Hex-2-enoyl-[acp] + NADPH + H+ (R04956, EC 1.3.1.10). Catalysed by enoyl-[acyl-carrier protein] reductase I: fabI.
(9) Hexanoyl-[acp] + Malonyl-[acyl-carrier protein] => 3-Oxooctanoyl-[acp]. Hexanoyl-[acp] + Malonyl-[acyl-carrier protein] <=> 3-Oxooctanoyl-[acp] + CO2 + Acyl-carrier protein (R04957, EC 2.3.1.179, 2.3.1.41). Catalysed by 3-oxoacyl-[acyl-carrier-protein] synthase I: fabB; 3-oxoacyl-[acyl-carrier-protein] synthase II: fabF.
(10) 3-Oxooctanoyl-[acp] => (3R)-3-Hydroxyoctanoyl-[acyl-carrier protein]. (3R)-3-Hydroxyoctanoyl-[acyl-carrier protein] + NADP+ <=> 3-Oxooctanoyl-[acp] + NADPH + H+ (R04536, EC 1.1.1.100). Catalysed by 3-oxoacyl-[acyl-carrier protein] reductase: Atu0990, fabG, Atu3026, Atu4877.
(11) (3R)-3-Hydroxyoctanoyl-[acyl-carrier protein] => trans-Oct-2-enoyl-[acp]. (3R)-3-Hydroxyoctanoyl-[acyl-carrier protein] <=> trans-Oct-2-enoyl-[acp] + H2O (R04537, EC 4.2.1.59). Catalysed by 3-hydroxyacyl-[acyl-carrier protein] dehydratase / trans-2-decenoyl-[acyl-carrier protein] isomerase: fabA; 3-hydroxyacyl-[acyl-carrier-protein] dehydratase: fabZ.
(12) trans-Oct-2-enoyl-[acp] => Octanoyl-[acp]. Octanoyl-[acp] + NAD+ <=> trans-Oct-2-enoyl-[acp] + NADH + H+ (R04958, EC 1.3.1.9). Catalysed by enoyl-[acyl-carrier protein] reductase I: fabI. Alternatively: Octanoyl-[acp] + NADP+ <=> trans-Oct-2-enoyl-[acp] + NADPH + H+ (R04959, EC 1.3.1.10). Catalysed by enoyl-[acyl-carrier protein] reductase I: fabI.
(13) Octanoyl-[acp] + Malonyl-[acyl-carrier protein] => 3-Oxodecanoyl-[acp]. Octanoyl-[acp] + Malonyl-[acyl-carrier protein] <=> 3-Oxodecanoyl-[acp] + CO2 + Acyl-carrier protein (R04960, EC 2.3.1.179, 2.3.1.41). Catalysed by 3-oxoacyl-[acyl-carrier-protein] synthase I: fabB; 3-oxoacyl-[acyl-carrier-protein] synthase II: fabF.
(14) 3-Oxodecanoyl-[acp] => (3R)-3-Hydroxydecanoyl-[acyl-carrier protein]. (3R)-3-Hydroxydecanoyl-[acyl-carrier protein] + NADP+ <=> 3-Oxodecanoyl-[acp] + NADPH (R04534, EC 1.1.1.100). Catalysed by 3-oxoacyl-[acyl-carrier protein] reductase: Atu0990, fabG, Atu3026, Atu4877.
(15) (3R)-3-Hydroxydecanoyl-[acyl-carrier protein] => trans-Dec-2-enoyl-[acp]. (3R)-3-Hydroxydecanoyl-[acyl-carrier protein] <=> trans-Dec-2-enoyl-[acp] + H2O (R04535, EC 4.2.1.59). Catalysed by 3-hydroxyacyl-[acyl-carrier protein] dehydratase / trans-2-decenoyl-[acyl-carrier protein] isomerase: fabA; 3-hydroxyacyl-[acyl-carrier-protein] dehydratase: fabZ.
(16) trans-Dec-2-enoyl-[acp] => Decanoyl-[acp]. Decanoyl-[acp] + NAD+ <=> trans-Dec-2-enoyl-[acp] + NADH + H+ (R04961, EC 1.3.1.9). Catalysed by enoyl-[acyl-carrier protein] reductase I: fabI. Alternatively: Decanoyl-[acp] + NADP+ <=> trans-Dec-2-enoyl-[acp] + NADPH + H+ (R04962, EC 1.3.1.10). Catalysed by enoyl-[acyl-carrier protein] reductase I: fabI.
(17) Decanoyl-[acp] + Malonyl-[acyl-carrier protein] => 3-Oxododecanoyl-[acp]. Decanoyl-[acp] + Malonyl-[acyl-carrier protein] <=> 3-Oxododecanoyl-[acp] + CO2 + Acyl-carrier protein (R04963, EC 2.3.1.179, 2.3.1.41). Catalysed by 3-oxoacyl-[acyl-carrier-protein] synthase I: fabB; 3-oxoacyl-[acyl-carrier-protein] synthase II: fabF.
(18) 3-Oxododecanoyl-[acp] => (3R)-3-Hydroxydodecanoyl-[acyl-carrier protein]. (3R)-3-Hydroxydodecanoyl-[acyl-carrier protein] + NADP+ <=> 3-Oxododecanoyl-[acp] + NADPH + H+ (R04964, EC 1.1.1.100). Catalysed by 3-oxoacyl-[acyl-carrier protein] reductase: Atu0990, fabG, Atu3026, Atu4877.
(19) (3R)-3-Hydroxydodecanoyl-[acyl-carrier protein] => trans-Dodec-2-enoyl-[acp]. (3R)-3-Hydroxydodecanoyl-[acyl-carrier protein] <=> trans-Dodec-2-enoyl-[acp] + H2O (R04965, EC 4.2.1.59). Catalysed by 3-hydroxyacyl-[acyl-carrier protein] dehydratase / trans-2-decenoyl-[acyl-carrier protein] isomerase: fabA; 3-hydroxyacyl-[acyl-carrier-protein] dehydratase: fabZ.
(20) trans-Dodec-2-enoyl-[acp] => Dodecanoyl-[acyl-carrier protein]. Dodecanoyl-[acyl-carrier protein] + NAD+ <=> trans-Dodec-2-enoyl-[acp] + NADH + H+ (R04724, EC 1.3.1.9). Catalysed by enoyl-[acyl-carrier protein] reductase I: fabI. Alternatively: Dodecanoyl-[acyl-carrier protein] + NADP+ <=> trans-Dodec-2-enoyl-[acp] + NADPH + H+ (R04725, EC 1.3.1.10). Catalysed by enoyl-[acyl-carrier protein] reductase I: fabI.
(21) Dodecanoyl-[acyl-carrier protein] + Malonyl-[acyl-carrier protein] => 3-Oxotetradecanoyl-[acp]. Dodecanoyl-[acyl-carrier protein] + Malonyl-[acyl-carrier protein] <=> 3-Oxotetradecanoyl-[acp] + CO2 + Acyl-carrier protein (R04726, EC 2.3.1.179, 2.3.1.41). Catalysed by 3-oxoacyl-[acyl-carrier-protein] synthase I: fabB; 3-oxoacyl-[acyl-carrier-protein] synthase II: fabF.
(22) 3-Oxotetradecanoyl-[acp] => (3R)-3-Hydroxytetradecanoyl-[acyl-carrier protein]. (3R)-3-Hydroxytetradecanoyl-[acyl-carrier protein] + NADP+ <=> 3-Oxotetradecanoyl-[acp] + NADPH + H+ (R04566, EC 1.1.1.100). Catalysed by 3-oxoacyl-[acyl-carrier protein] reductase: Atu0990, fabG, Atu3026, Atu4877.
(23) (3R)-3-Hydroxytetradecanoyl-[acyl-carrier protein] => trans-Tetradec-2-enoyl-[acp]. (3R)-3-Hydroxytetradecanoyl-[acyl-carrier protein] <=> trans-Tetradec-2-enoyl-[acp] + H2O (R04568, EC 4.2.1.59). Catalysed by 3-hydroxyacyl-[acyl-carrier protein] dehydratase / trans-2-decenoyl-[acyl-carrier protein] isomerase: fabA; 3-hydroxyacyl-[acyl-carrier-protein] dehydratase: fabZ.
(24) trans-Tetradec-2-enoyl-[acp] => Tetradecanoyl-[acp]. Tetradecanoyl-[acp] + NAD+ <=> trans-Tetradec-2-enoyl-[acp] + NADH + H+ (R04966, EC 1.3.1.9). Catalysed by enoyl-[acyl-carrier protein] reductase I: fabI. Alternatively: Tetradecanoyl-[acp] + NADP+ <=> trans-Tetradec-2-enoyl-[acp] + NADPH + H+ (R04967, EC 1.3.1.10). Catalysed by enoyl-[acyl-carrier protein] reductase I: fabI.
(25) Tetradecanoyl-[acp] + Malonyl-[acyl-carrier protein] => 3-Oxohexadecanoyl-[acp]. Tetradecanoyl-[acp] + Malonyl-[acyl-carrier protein] <=> 3-Oxohexadecanoyl-[acp] + CO2 + Acyl-carrier protein (R04968, EC 2.3.1.179, 2.3.1.41). Catalysed by 3-oxoacyl-[acyl-carrier-protein] synthase I: fabB; 3-oxoacyl-[acyl-carrier-protein] synthase II: fabF.
(26) 3-Oxohexadecanoyl-[acp] => (3R)-3-Hydroxypalmitoyl-[acyl-carrier protein]. (3R)-3-Hydroxypalmitoyl-[acyl-carrier protein] + NADP+ <=> 3-Oxohexadecanoyl-[acp] + NADPH + H+ (R04543, EC 1.1.1.100). Catalysed by 3-oxoacyl-[acyl-carrier protein] reductase: Atu0990, fabG, Atu3026, Atu4877.
(27) (3R)-3-Hydroxypalmitoyl-[acyl-carrier protein] => trans-Hexadec-2-enoyl-[acp]. (3R)-3-Hydroxypalmitoyl-[acyl-carrier protein] <=> trans-Hexadec-2-enoyl-[acp] + H2O (R04544, EC 4.2.1.59). Catalysed by 3-hydroxyacyl-[acyl-carrier protein] dehydratase / trans-2-decenoyl-[acyl-carrier protein] isomerase: fabA; 3-hydroxyacyl-[acyl-carrier-protein] dehydratase: fabZ.
(28) trans-Hexadec-2-enoyl-[acp] => Hexadecanoyl-[acp]. Hexadecanoyl-[acp] + NAD+ <=> trans-Hexadec-2-enoyl-[acp] + NADH + H+ (R04969, EC 1.3.1.9). Catalysed by enoyl-[acyl-carrier protein] reductase I: fabI. Alternatively: Hexadecanoyl-[acp] + NADP+ <=> trans-Hexadec-2-enoyl-[acp] + NADPH + H+ (R04970, EC 1.3.1.10). Catalysed by enoyl-[acyl-carrier protein] reductase I: fabI.

## beta-Oxidation (module M00087, complete in this genome)
(1) Palmitoyl-CoA => trans-Hexadec-2-enoyl-CoA. Palmitoyl-CoA + FAD <=> trans-Hexadec-2-enoyl-CoA + FADH2 (R01279, EC 1.3.8.7). Catalysed by acyl-CoA dehydrogenase: acd (Atu2572).
(2) trans-Hexadec-2-enoyl-CoA <=> (S)-3-Hydroxyhexadecanoyl-CoA. (S)-3-Hydroxyhexadecanoyl-CoA <=> trans-Hexadec-2-enoyl-CoA + H2O (R04738, EC 4.2.1.17). Catalysed by enoyl-CoA hydratase: fadB (Atu0322), Atu3505; 3-hydroxyacyl-CoA dehydrogenase / enoyl-CoA hydratase / 3-hydroxybutyryl-CoA epimerase: fadB (Atu0503).
(3) (S)-3-Hydroxyhexadecanoyl-CoA <=> 3-Oxopalmitoyl-CoA. (S)-3-Hydroxyhexadecanoyl-CoA + NAD+ <=> 3-Oxopalmitoyl-CoA + NADH + H+ (R04737, EC 1.1.1.35). Catalysed by 3-hydroxyacyl-CoA dehydrogenase / enoyl-CoA hydratase / 3-hydroxybutyryl-CoA epimerase: fadB.
(4) 3-Oxopalmitoyl-CoA <=> Tetradecanoyl-CoA + Acetyl-CoA. Tetradecanoyl-CoA + Acetyl-CoA <=> CoA + 3-Oxopalmitoyl-CoA (R03991, EC 2.3.1.16). Catalysed by acetyl-CoA acyltransferase: pcaF (Atu4549).
(5) Tetradecanoyl-CoA => trans-Tetradec-2-enoyl-CoA. Tetradecanoyl-CoA + FAD <=> trans-Tetradec-2-enoyl-CoA + FADH2 (R03990, EC 1.3.8.7). Catalysed by acyl-CoA dehydrogenase: acd.
(6) trans-Tetradec-2-enoyl-CoA <=> (S)-3-Hydroxytetradecanoyl-CoA. (S)-3-Hydroxytetradecanoyl-CoA <=> trans-Tetradec-2-enoyl-CoA + H2O (R04740, EC 4.2.1.17). Catalysed by enoyl-CoA hydratase: fadB, Atu3505; 3-hydroxyacyl-CoA dehydrogenase / enoyl-CoA hydratase / 3-hydroxybutyryl-CoA epimerase: fadB.
(7) (S)-3-Hydroxytetradecanoyl-CoA <=> 3-Oxotetradecanoyl-CoA. (S)-3-Hydroxytetradecanoyl-CoA + NAD+ <=> 3-Oxotetradecanoyl-CoA + NADH (R04739, EC 1.1.1.35). Catalysed by 3-hydroxyacyl-CoA dehydrogenase / enoyl-CoA hydratase / 3-hydroxybutyryl-CoA epimerase: fadB.
(8) 3-Oxotetradecanoyl-CoA <=> Lauroyl-CoA + Acetyl-CoA. Lauroyl-CoA + Acetyl-CoA <=> CoA + 3-Oxotetradecanoyl-CoA (R03858, EC 2.3.1.16). Catalysed by acetyl-CoA acyltransferase: pcaF.
(9) Lauroyl-CoA => 2-trans-Dodecenoyl-CoA. Lauroyl-CoA + FAD <=> 2-trans-Dodecenoyl-CoA + FADH2 (R03857, EC 1.3.8.7). Catalysed by acyl-CoA dehydrogenase: acd.
(10) 2-trans-Dodecenoyl-CoA <=> (S)-3-Hydroxydodecanoyl-CoA. (S)-3-Hydroxydodecanoyl-CoA <=> 2-trans-Dodecenoyl-CoA + H2O (R04170, EC 4.2.1.17). Catalysed by enoyl-CoA hydratase: fadB, Atu3505; 3-hydroxyacyl-CoA dehydrogenase / enoyl-CoA hydratase / 3-hydroxybutyryl-CoA epimerase: fadB.
(11) (S)-3-Hydroxydodecanoyl-CoA <=> 3-Oxododecanoyl-CoA. (S)-3-Hydroxydodecanoyl-CoA + NAD+ <=> 3-Oxododecanoyl-CoA + NADH + H+ (R04741, EC 1.1.1.35). Catalysed by 3-hydroxyacyl-CoA dehydrogenase / enoyl-CoA hydratase / 3-hydroxybutyryl-CoA epimerase: fadB.
(12) 3-Oxododecanoyl-CoA <=> Decanoyl-CoA + Acetyl-CoA. Decanoyl-CoA + Acetyl-CoA <=> CoA + 3-Oxododecanoyl-CoA (R04742, EC 2.3.1.16). Catalysed by acetyl-CoA acyltransferase: pcaF.
(13) Decanoyl-CoA => trans-Dec-2-enoyl-CoA. Decanoyl-CoA + FAD <=> trans-Dec-2-enoyl-CoA + FADH2 (R04754, EC 1.3.8.7). Catalysed by acyl-CoA dehydrogenase: acd.
(14) trans-Dec-2-enoyl-CoA <=> (S)-Hydroxydecanoyl-CoA. (S)-Hydroxydecanoyl-CoA <=> trans-Dec-2-enoyl-CoA + H2O (R04744, EC 4.2.1.17). Catalysed by enoyl-CoA hydratase: fadB, Atu3505; 3-hydroxyacyl-CoA dehydrogenase / enoyl-CoA hydratase / 3-hydroxybutyryl-CoA epimerase: fadB.
(15) (S)-Hydroxydecanoyl-CoA <=> 3-Oxodecanoyl-CoA. Reaction R04743. No gene is listed for this step.
(16) 3-Oxodecanoyl-CoA <=> Octanoyl-CoA + Acetyl-CoA. Octanoyl-CoA + Acetyl-CoA <=> CoA + 3-Oxodecanoyl-CoA (R03778, EC 2.3.1.16). Catalysed by acetyl-CoA acyltransferase: pcaF.
(17) Octanoyl-CoA => trans-Oct-2-enoyl-CoA. Octanoyl-CoA + FAD <=> trans-Oct-2-enoyl-CoA + FADH2 (R03777, EC 1.3.8.7). Catalysed by acyl-CoA dehydrogenase: acd.
(18) trans-Oct-2-enoyl-CoA <=> (S)-3-Hydroxyoctanoyl-CoA. (S)-3-Hydroxyoctanoyl-CoA <=> trans-Oct-2-enoyl-CoA + H2O (R04746, EC 4.2.1.17). Catalysed by enoyl-CoA hydratase: fadB, Atu3505; 3-hydroxyacyl-CoA dehydrogenase / enoyl-CoA hydratase / 3-hydroxybutyryl-CoA epimerase: fadB.
(19) (S)-3-Hydroxyoctanoyl-CoA <=> 3-Oxooctanoyl-CoA. (S)-3-Hydroxyoctanoyl-CoA + NAD+ <=> 3-Oxooctanoyl-CoA + NADH + H+ (R04745, EC 1.1.1.35). Catalysed by 3-hydroxyacyl-CoA dehydrogenase / enoyl-CoA hydratase / 3-hydroxybutyryl-CoA epimerase: fadB.
(20) 3-Oxooctanoyl-CoA <=> Hexanoyl-CoA + Acetyl-CoA. Hexanoyl-CoA + Acetyl-CoA <=> CoA + 3-Oxooctanoyl-CoA (R04747, EC 2.3.1.16). Catalysed by acetyl-CoA acyltransferase: pcaF.
(21) Hexanoyl-CoA => trans-Hex-2-enoyl-CoA. Hexanoyl-CoA + FAD <=> trans-Hex-2-enoyl-CoA + FADH2 (R04751, EC 1.3.8.1, 1.3.8.7). Catalysed by butyryl-CoA dehydrogenase: mmgC (Atu3474); acyl-CoA dehydrogenase: acd.
(22) trans-Hex-2-enoyl-CoA <=> (S)-Hydroxyhexanoyl-CoA. (S)-Hydroxyhexanoyl-CoA <=> trans-Hex-2-enoyl-CoA + H2O (R04749, EC 4.2.1.17). Catalysed by enoyl-CoA hydratase: fadB, Atu3505; 3-hydroxyacyl-CoA dehydrogenase / enoyl-CoA hydratase / 3-hydroxybutyryl-CoA epimerase: fadB.
(23) (S)-Hydroxyhexanoyl-CoA <=> 3-Oxohexanoyl-CoA. (S)-Hydroxyhexanoyl-CoA + NAD+ <=> 3-Oxohexanoyl-CoA + NADH + H+ (R04748, EC 1.1.1.35). Catalysed by 3-hydroxyacyl-CoA dehydrogenase / enoyl-CoA hydratase / 3-hydroxybutyryl-CoA epimerase: fadB.
(24) 3-Oxohexanoyl-CoA <=> Butanoyl-CoA + Acetyl-CoA. Acetyl-CoA + Butanoyl-CoA <=> CoA + 3-Oxohexanoyl-CoA (R01177, EC 2.3.1.16, 2.3.1.9). Catalysed by acetyl-CoA C-acetyltransferase: Atu0502, phbA (Atu2769), Atu3475, acaB (Atu4823); acetyl-CoA acyltransferase: pcaF.
(25) Butanoyl-CoA <=> Crotonoyl-CoA. Butanoyl-CoA + FAD <=> FADH2 + Crotonoyl-CoA (R01175, EC 1.3.8.1, 1.3.8.7). Catalysed by butyryl-CoA dehydrogenase: mmgC; acyl-CoA dehydrogenase: acd.
(26) Crotonoyl-CoA <=> (S)-3-Hydroxybutanoyl-CoA. (S)-3-Hydroxybutanoyl-CoA <=> Crotonoyl-CoA + H2O (R03026, EC 4.2.1.17). Catalysed by enoyl-CoA hydratase: fadB, Atu3505; 3-hydroxyacyl-CoA dehydrogenase / enoyl-CoA hydratase / 3-hydroxybutyryl-CoA epimerase: fadB.
(27) (S)-3-Hydroxybutanoyl-CoA <=> Acetoacetyl-CoA. (S)-3-Hydroxybutanoyl-CoA + NAD+ <=> Acetoacetyl-CoA + NADH + H+ (R01975, EC 1.1.1.35). Catalysed by 3-hydroxyacyl-CoA dehydrogenase / enoyl-CoA hydratase / 3-hydroxybutyryl-CoA epimerase: fadB.
(28) Acetoacetyl-CoA <=> Acetyl-CoA. 2 Acetyl-CoA <=> CoA + Acetoacetyl-CoA (R00238, EC 2.3.1.16, 2.3.1.9). Catalysed by acetyl-CoA C-acetyltransferase: Atu0502, phbA, Atu3475, acaB; acetyl-CoA acyltransferase: pcaF.

## Fatty acid biosynthesis, initiation (module M00082, complete in this genome)
(1) Acetyl-CoA => Malonyl-CoA. ATP + Acetyl-CoA + HCO3- <=> ADP + Orthophosphate + Malonyl-CoA (R00742, EC 6.4.1.2). Catalysed by acetyl-CoA carboxylase, biotin carboxylase subunit: accC (Atu1330), accC (Atu4273); acetyl-CoA carboxylase carboxyl transferase subunit alpha: accA (Atu3630); acetyl-CoA carboxylase carboxyl transferase subunit beta: accD (Atu0020); acetyl-CoA carboxylase biotin carboxyl carrier protein: accB (Atu1331), accB (Atu4272); acetyl-CoA/propionyl-CoA/long-chain acyl-CoA carboxylase, biotin carboxylase, biotin carboxyl carrier protein: Atu3913.
(2) Malonyl-CoA => Malonyl-[acyl-carrier protein]. Malonyl-CoA + Acyl-carrier protein <=> CoA + Malonyl-[acyl-carrier protein] (R01626, EC 2.3.1.39). Catalysed by [acyl-carrier-protein] S-malonyltransferase: fabD (Atu1094).
(3) From the substrate of step 1: Acetyl-CoA => Acetyl-[acyl-carrier protein]. Reaction R01624. No gene is listed for this step.
(4) Acetyl-[acyl-carrier protein] + Malonyl-[acyl-carrier protein] => Acetoacetyl-[acp]. Reaction R04355 (fabB, fabF), as in step 1 of module M00083.
* Alternative to steps 3-4: Acetyl-CoA + Malonyl-[acyl-carrier protein] => Acetoacetyl-[acp]. Acetyl-CoA + Malonyl-[acyl-carrier protein] <=> Acetoacetyl-[acp] + CoA + CO2 (R10707, EC 2.3.1.180). Catalysed by 3-oxoacyl-[acyl-carrier-protein] synthase III: fabH (Atu1179), fabH (Atu4001).

## Further reactions
* Hexadecanoic acid => Palmitoyl-CoA. ATP + Hexadecanoic acid + CoA <=> AMP + Palmitoyl-CoA + Diphosphate (R01280, EC 6.2.1.3). Catalysed by long-chain-fatty-acid---CoA ligase: fadD (Atu0405).
* Hexadecanoyl-[acp] => 3-Oxostearoyl-[acp]. Hexadecanoyl-[acp] + Malonyl-[acyl-carrier protein] <=> 3-Oxostearoyl-[acp] + Acyl-carrier protein + CO2 (R07762, EC 2.3.1.179, 2.3.1.41). Catalysed by 3-oxoacyl-[acyl-carrier-protein] synthase I: fabB; 3-oxoacyl-[acyl-carrier-protein] synthase II: fabF.
* 3-Oxostearoyl-[acp] => (3R)-3-Hydroxyoctadecanoyl-[acyl-carrier protein]. 3-Oxostearoyl-[acp] + NADPH + H+ <=> (3R)-3-Hydroxyoctadecanoyl-[acyl-carrier protein] + NADP+ (R07763, EC 1.1.1.100). Catalysed by 3-oxoacyl-[acyl-carrier protein] reductase: Atu0990, fabG, Atu3026, Atu4877.
* (3R)-3-Hydroxyoctadecanoyl-[acyl-carrier protein] => (2E)-Octadecenoyl-[acp]. (3R)-3-Hydroxyoctadecanoyl-[acyl-carrier protein] <=> (2E)-Octadecenoyl-[acp] + H2O (R07764, EC 2.3.1.-, 4.2.1.-). Catalysed by 3-hydroxyacyl-[acyl-carrier-protein] dehydratase: fabZ.
* (2E)-Octadecenoyl-[acp] => Octadecanoyl-[acyl-carrier protein]. (2E)-Octadecenoyl-[acp] + NADH + H+ <=> Octadecanoyl-[acyl-carrier protein] + NAD+ (R07765, EC 1.3.1.9). Catalysed by enoyl-[acyl-carrier protein] reductase I: fabI.

## Modules complete in this genome
* beta-Oxidation, acyl-CoA synthesis (M00086)
* Fatty acid biosynthesis, initiation (M00082)
* Fatty acid biosynthesis, elongation (M00083)
* beta-Oxidation (M00087)
